One subsystem of . (ModelSEED/MicrobiomeNotebooks), a genome-scale metabolic model of Bacteroides uniformis ATCC 8492: 8 reactions and 10 genes.
The model file names no subsystems; reactions are grouped by the subsystem or pathway that their identifiers have in BiGG, VMH, KEGG or MetaCyc, so a group may be only a fragment of its pathway.

- H+ + D-methylmalonyl-CoA => CO2 + Propionyl-CoA in the cytosol. (S)-methylmalonyl-CoA carboxy-lyase (propanoyl-CoA-forming) (EC 4.1.1.41, 4.1.1.94, 7.2.4.3), encoded by (DHPHOK_04185 or DHPHOK_10960) and DHPHOK_10975.
- Phosphate + Propionyl-CoA <=> CoA + Propionyl phosphate in the cytosol. propanoyl-CoA:phosphate propanoyltransferase (EC 2.3.1.-, 2.3.1.222, 2.3.1.8), encoded by DHPHOK_02555.
- Glycerone-phosphate => Phosphate + 2-Oxopropanal in the cytosol. glycerone-phosphate phosphate-lyase (methylglyoxal-forming) (EC 4.2.3.3), encoded by DHPHOK_00340.
- NADPH + H+ + 2-Oxopropanal <=> NADP + Acetol in the cytosol. aldose reductase (methylglyoxal) (EC 1.1.1.-), encoded by DHPHOK_11040.
- CoA + Propionyladenylate => AMP + H+ + Propionyl-CoA in the cytosol. Propionyladenylate:CoA propionyltransferase (EC 6.2.1.1, 6.2.1.17), encoded by DHPHOK_02365.
- NAD + 1,2-Propanediol <=> NADH + H+ + L-Lactaldehyde in the cytosol. Propane-1,2-diol:NAD+ oxidoreductase (EC 1.1.1.77), encoded by DHPHOK_02300.
- NADH + H+ + Propanal <=> NAD + Optal in the cytosol. Propane-1,3-diol:NAD+ 1-oxidoreductase (EC 1.1.1.1, 1.1.1.202), encoded by DHPHOK_18170.
- CoA + 2-Oxobutyrate + 2 Oxidizedferredoxin => CO2 + H+ + Propionyl-CoA + 2 Reducedferredoxin in the cytosol. 2-oxobutanoate:ferredoxin 2-oxidoreductase (CoA-propanoylating) (EC 1.2.7.1, 1.2.7.2), encoded by DHPHOK_09930.

Genes: DHPHOK_04185, DHPHOK_10960, DHPHOK_10975, DHPHOK_00340, DHPHOK_02555, DHPHOK_02365, DHPHOK_02300, DHPHOK_11040, DHPHOK_18170, DHPHOK_09930

Subsystem: Propanoate metabolism